A KEGG organism pathway
Organism: Vibrio sp. B1Z05 (Prokaryotes > Bacteria > other Gammaproteobacteria > Vibrio)
Genes are placed on KEGG's reference pathway by orthology. The organism may not use every step.
Only part of this genome's gene assignments is listed here.

## Genes
mraY (QV280_01945): phospho-N-acetylmuramoyl-pentapeptide-transferase [K01000; EC 2.7.8.13]

Name of this pathway: Vancomycin resistance - Vibrio sp. B1Z05
KEGG pathway viq01502
Class: Human Diseases > Drug resistance: antimicrobial
